D-Alanine metabolism in Cereibacter sphaeroides ATCC 17025
Subsystem of KBase model GCF_000016405.1, a genome-scale metabolic model of Cereibacter sphaeroides ATCC 17025. It holds 3 reactions and 2 genes.
The model file names no subsystems; reactions are grouped by the subsystem or pathway that their identifiers have in BiGG, VMH, KEGG or MetaCyc, so a group may be only a fragment of its pathway.

1. alanine racemase, EC 5.1.1.1
   L-Alanine <=> D-Alanine  (cytosol)
   Genes: RSPH17025_RS05425
   KEGG R00401

2. D-Alanine:2-oxoglutarate aminotransferase, EC 2.6.1.21
   2-Oxoglutarate + D-Alanine <=> Pyruvate + D-Glutamate  (cytosol)
   Genes: RSPH17025_RS12665
   KEGG R01148

3. D-AlanineD-Alanine ligase (ADP-forming), EC 6.3.2.4
   ATP + 2 D-Alanine => ADP + Phosphate + H+ + Ala-Ala  (cytosol)
   KEGG R01150

Genes: RSPH17025_RS12665, RSPH17025_RS05425